AGORA2 Streptococcus mitis SK579: Valine, leucine, and isoleucine metabolism
Organism: Streptococcus mitis SK579
23 reactions and 18 genes.

1. (R)-2,3-Dihydroxy-3-methylpentanoate:NADP+ oxidoreductase (23DHMPO), EC 1.1.1.86
   (R)-2,3-Dihydroxy-3-methylpentanoate + NADP+ <=> (R)-3-Hydroxy-3-methyl-2-oxopentanoate + H+ + NADPH  (cytosol)
   Genes: (HMPREF1110_RS04590 or ilvC [WP_000290683.1]) or (ilvC [WP_000290683.1] or HMPREF1110_RS04590)
   MetaNetX MNXR83171

2. (S)-2-Aceto-2-hydroxybutanoate isomerase (2AHBUTI), EC 1.1.1.86, 5.4.99.3
   (S)-2-Aceto-2-hydroxybutanoate <=> (R)-3-Hydroxy-3-methyl-2-oxopentanoate  (cytosol)
   Genes: (ilvC [WP_000290683.1] or HMPREF1110_RS04590) or (ilvC [WP_000290683.1] or HMPREF1110_RS04590)
   MetaNetX MNXR76597

3. dihydroxy-acid dehydratase (2,3-dihydroxy-3-methylbutanoate) (DHAD1), EC 4.2.1.9
   (R)-2,3-Dihydroxy-3-methylbutanoate => 3-methyl-2-oxobutanoate + H2O  (cytosol)
   Genes: WP_000137377.1 or HMPREF1110_RS05835
   MetaNetX MNXR68691

4. 3-methyl-2-oxobutanoate synthase (3MOBS), EC 2.3.3.13, 4.1.3.12
   3-Carboxy-3-hydroxy-4-methylpentanoate + CoA + H+ <=> 3-methyl-2-oxobutanoate + Acetyl-CoA + H2O  (cytosol)
   Genes: WP_001261085.1 or HMPREF1110_RS04105
   MetaNetX MNXR3135

5. Valine Transaminase (VALTA), EC 2.6.1.42, 2.6.1.6
   2-Oxoglutarate + L-valine <=> 3-methyl-2-oxobutanoate + L-glutamate  (cytosol)
   Genes: HMPREF1110_RS03355
   KEGG R01214; MetaNetX MNXR96230

6. Isoleucine Transaminase (ILETA), EC 2.6.1.42
   2-Oxoglutarate + L-isoleucine <=> 3-methyl-2-oxopentanoate + L-glutamate  (cytosol)
   Genes: HMPREF1110_RS03355
   Rhea 24804; KEGG R02199; MetaNetX MNXR96228

7. 2-oxoisovalerate dehydrogenase (acylating; 3-methyl-2-oxopentanoate) (OIVD3), EC 1.2.1.25
   3-methyl-2-oxopentanoate + CoA + NAD+ => 2-methylbutanoyl-CoA(4-) + CO2 + NADH  (cytosol)
   MetaNetX MNXR79602

8. Leucine Transaminase (LEUTA), EC 2.6.1.42, 2.6.1.6, 2.6.1.67
   2-Oxoglutarate + L-leucine <=> 4-methyl-2-oxopentanoate + L-glutamate  (cytosol)
   Genes: HMPREF1110_RS03355
   Rhea 18324; KEGG R01090; MetaNetX MNXR96229

9. 2-oxoisovalerate dehydrogenase (acylating; 4-methyl-2-oxopentaoate) (OIVD1r), EC 1.2.1.25
   4-methyl-2-oxopentanoate + CoA + NAD+ <=> CO2 + Isovaleryl-CoA + NADH  (cytosol)
   MetaNetX MNXR3955

10. Dihydroxy-acid dehydratase (2,3-dihydroxy-3-methylpentanoate) (DHAD2), EC 4.2.1.9
   (R)-2,3-Dihydroxy-3-methylpentanoate => 3-methyl-2-oxopentanoate + H2O  (cytosol)
   Genes: HMPREF1110_RS05835 or WP_000137377.1
   MetaNetX MNXR79704

11. (2R,3S)-3-methylmalate:NAD+ oxidoreductase (IPMD2)
   D-erythro-3-Methylmalate + NAD+ => 2-Oxobutanoate + CO2 + NADH  (cytosol)
   Genes: WP_000162505.1 or HMPREF1110_RS04100

12. (S)-2-Aceto-2-hydroxybutanoate pyruvate-lyase (carboxylating) (ACHBPL), EC 2.2.1.6
   2-Oxobutanoate + Hydroxy ethyl Thiamin diphosphate <=> (S)-2-Aceto-2-hydroxybutanoate + Thiamine diphosphate  (cytosol)
   Genes: ((ilvN [WP_001253803.1] or HMPREF1110_RS04595) and HMPREF1110_RS04600) or WP_000411735.1
   MetaNetX MNXR79679

13. pyruvatethiamin diphosphate acetaldehydetransferase (ACLS_a), EC 2.2.1.6
   H+ + Pyruvate + Thiamine diphosphate => CO2 + Hydroxy ethyl Thiamin diphosphate  (cytosol)
   Genes: ((HMPREF1110_RS04595 or ilvN [WP_001253803.1]) and HMPREF1110_RS04600) or WP_000411735.1
   MetaNetX MNXR73600

14. 2-Acetolactate pyruvate-lyase (carboxylating) (ACLS_b), EC 2.2.1.6
   (S)-2-Acetolactate + Thiamine diphosphate <=> Hydroxy ethyl Thiamin diphosphate + Pyruvate  (cytosol)
   Genes: ((ilvN [WP_001253803.1] or HMPREF1110_RS04595) and HMPREF1110_RS04600) or WP_000411735.1
   MetaNetX MNXR70454

15. acetolactate synthase (ACLS), EC 2.2.1.6
   H+ + 2 Pyruvate => (S)-2-Acetolactate + CO2  (cytosol)
   Genes: WP_000411735.1
   MetaNetX MNXR68259

16. (S)-2-Acetolactate isomerase (ALACI), EC 5.4.99.3, 1.1.1.86
   (S)-2-Acetolactate <=> 2-Oxo-3-hydroxyisovalerate  (cytosol)
   Genes: HMPREF1110_RS04590 or ilvC [WP_000290683.1]
   MetaNetX MNXR74397

17. ketol-acid reductoisomerase (2,3-dihydroxy-3-methylbutanoate) (KARA3), EC 1.1.1.86
   (R)-2,3-Dihydroxy-3-methylbutanoate + NADP+ <=> 2-Oxo-3-hydroxyisovalerate + H+ + NADPH  (cytosol)
   Genes: (ilvC [WP_000290683.1] or HMPREF1110_RS04590) or (HMPREF1110_RS04590 or ilvC [WP_000290683.1])
   MetaNetX MNXR74267

18. ketol-acid reductoisomerase (2,3-dihydroxy-3-methylbutanoate) (KARA1), EC 1.1.1.86
   (R)-2,3-Dihydroxy-3-methylbutanoate + NADP+ <=> (S)-2-Acetolactate + H+ + NADPH  (cytosol)
   Genes: (HMPREF1110_RS04590 or ilvC [WP_000290683.1]) or (HMPREF1110_RS04590 or ilvC [WP_000290683.1])
   MetaNetX MNXR69294

19. 3-isopropylmalate dehydrogenase (EC 1.1.1.85) (IPMDr)
   3-Carboxy-2-hydroxy-4-methylpentanoate + NAD+ <=> 3-Carboxy-4-methyl-2-oxopentanoate + H+ + NADH  (cytosol)
   Genes: (WP_000162505.1 or HMPREF1110_RS04100) or (WP_000162505.1 or HMPREF1110_RS04100)
   MetaNetX MNXR3132

20. 2-Oxo-4-methyl-3-carboxypentanoate decarboxylation (OMCDC), EC 1.1.1.85
   3-Carboxy-4-methyl-2-oxopentanoate + H+ => 4-methyl-2-oxopentanoate + CO2  (cytosol)
   Genes: WP_000162505.1 or HMPREF1110_RS04100
   MetaNetX MNXR3962

21. 3-isopropylmalate dehydratase (IPPMIa), EC 4.2.1.33
   3-Carboxy-2-hydroxy-4-methylpentanoate <=> 2-Isopropylmaleate + H2O  (cytosol)
   Genes: (WP_000410621.1 or HMPREF1110_RS04085) or (HMPREF1110_RS04090 or WP_000907561.1) or ((HMPREF1110_RS04085 or WP_000410621.1) and (WP_000907561.1 or HMPREF1110_RS04090))
   MetaNetX MNXR3134

22. 2-isopropylmalate hydratase (IPPMIb), EC 4.2.1.33
   2-Isopropylmaleate + H2O <=> 3-Carboxy-3-hydroxy-4-methylpentanoate  (cytosol)
   Genes: (HMPREF1110_RS04085 or WP_000410621.1) or (WP_000907561.1 or HMPREF1110_RS04090) or ((HMPREF1110_RS04090 or WP_000907561.1) and (WP_000410621.1 or HMPREF1110_RS04085))
   MetaNetX MNXR3133

23. (2R,3S)-2-methylmalyl-CoA hydro-lyase (2-methylfumaryl-CoA-forming) (MMCOAHL)
   L-erythro-3-Methylmalyl-CoA <=> H2O + H+ + Mesaconyl-CoA  (cytosol)
   Genes: WP_000400061.1

Genes: HMPREF1110_RS04590, ilvC, WP_001261085.1, HMPREF1110_RS04105, ilvN, HMPREF1110_RS04595, HMPREF1110_RS04600, WP_000411735.1, WP_000137377.1, HMPREF1110_RS05835, HMPREF1110_RS03355, WP_000162505.1, HMPREF1110_RS04100, WP_000410621.1, HMPREF1110_RS04085, HMPREF1110_RS04090, WP_000907561.1, WP_000400061.1